Pentose and glucuronate interconversions in Moraxella catarrhalis
Subsystem of 480.345 (emmamglass/Bacterial_Pathogens_GENRE_Database), a genome-scale metabolic model of Moraxella catarrhalis. It holds 3 reactions and 3 genes.
The model file names no subsystems; reactions are grouped by the subsystem or pathway that their identifiers have in BiGG, VMH, KEGG or MetaCyc, so a group may be only a fragment of its pathway.
Gene identifiers with a prefix, such as sld:T261_0279, appear to be sequence matches in KEGG and can belong to other species.

1. 2,5-dioxopentanoate:NADP+ 5-oxidoreductase (rxn00196_c), EC 1.2.1.26, 1.2.1.3
   2,5-Dioxopentanoate + H2O + NADP ⇌ NADPH + 2-Oxoglutarate + 2 H+  (cytosol)
   Genes: sld:T261_0279

2. GALU (rxn38117_c), EC 2.7.7.9
   UTP + Glucose-1-phosphate ⇌ PPi + UDP-glucose  (cytosol)
   Genes: mct:MCR_1809

3. D-Altronate:NAD+ 3-oxidoreductase (rxn01857_c), EC 1.1.1.58
   D-Altronate + NAD ⇌ D-Tagaturonate + NADH + H+  (cytosol)
   Genes: sbu:SpiBuddy_3010